Quorum sensing - Rhodococcus sp. WB1
KEGG pathway rhow02024
Organism: Rhodococcus sp. WB1 (Prokaryotes > Bacteria > Actinomycetota > Rhodococcus)
Derived from the reference map by orthology, which does not show that the pathway is active here.
Class: Cellular Processes > Cellular community - prokaryotes

Genes
* A4U64_09910: anthranilate synthase component I [K01657; EC 4.1.3.27]
* A4U64_09275: 3-deoxy-7-phosphoheptulonate synthase [K01626; EC 2.5.1.54]
* A4U64_18590: 3-deoxy-7-phosphoheptulonate synthase [K01626; EC 2.5.1.54]
* A4U64_24195: DNA-binding response regulator [K07667]
* A4U64_24695: glutamate decarboxylase [K01580; EC 4.1.1.15]
* A4U64_01040: amino acid:proton antiporter [K20265]
* A4U64_02720: ABC transporter substrate-binding protein [K01999]
* A4U64_03275: hypothetical protein [K01999]
* A4U64_10075: amino acid ABC transporter substrate-binding protein [K01999]
* A4U64_26280: branched-chain amino acid ABC transporter permease [K01999]
* A4U64_26305: branched-chain amino acid ABC transporter permease [K01999]
* A4U64_02735: ABC transporter permease [K01997]
* A4U64_03280: hypothetical protein [K01997]
* A4U64_10095: ABC transporter permease [K01997]
* A4U64_26285: amino acid ABC transporter permease [K01997]
* A4U64_02740: branched-chain amino acid ABC transporter permease [K01998]
* A4U64_10090: branched-chain amino acid ABC transporter permease [K01998]
* A4U64_26290: branched-chain amino acid ABC transporter permease [K01998]
* livG (A4U64_02725): (GenBank) high-affinity branched-chain amino acid ABC transporter ATP-binding protein LivG [K01995]
* A4U64_05600: ABC transporter ATP-binding protein [K01995]
* A4U64_10085: ABC transporter ATP-binding protein [K01995]
* A4U64_26295: ABC transporter ATP-binding protein [K01995]
* A4U64_02730: ABC transporter ATP-binding protein [K01996]
* A4U64_03285: hypothetical protein [K01996]
* A4U64_05605: ABC transporter ATP-binding protein [K01996]
* A4U64_10080: ABC transporter ATP-binding protein [K01996]
* A4U64_26300: ABC transporter ATP-binding protein [K01996]
* A4U64_00665: long-chain-fatty-acid--CoA ligase [K01897; EC 6.2.1.3]
* A4U64_02980: long-chain-fatty-acid--CoA ligase [K01897; EC 6.2.1.3]
* A4U64_07980: acyl--CoA ligase [K01897; EC 6.2.1.3]
* A4U64_08945: AMP-dependent synthetase [K01897; EC 6.2.1.3]
* A4U64_13120: long-chain fatty acid--CoA ligase [K01897; EC 6.2.1.3]
* A4U64_14845: long-chain fatty acid--CoA ligase [K01897; EC 6.2.1.3]
* A4U64_15885: long-chain fatty acid--CoA ligase [K01897; EC 6.2.1.3]
* A4U64_16770: AMP-dependent synthetase [K01897; EC 6.2.1.3]
* A4U64_19170: acyl-CoA synthetase [K01897; EC 6.2.1.3]
* A4U64_20285: acyl-CoA synthetase [K01897; EC 6.2.1.3]
* A4U64_20320: acyl-CoA synthetase [K01897; EC 6.2.1.3]
* A4U64_24070: AMP-dependent synthetase [K01897; EC 6.2.1.3]
* A4U64_25535: acyl-CoA synthetase [K01897; EC 6.2.1.3]
* A4U64_25970: long-chain fatty acid--CoA ligase [K01897; EC 6.2.1.3]
* A4U64_21590: Crp/Fnr family transcriptional regulator [K10914]
* A4U64_11650: riboflavin biosynthesis protein RibD [K11752; EC 3.5.4.26, 1.1.1.193]
* A4U64_02420: peptide ABC transporter substrate-binding protein [K02035]
* A4U64_03050: ABC transporter substrate-binding protein [K02035]
* A4U64_03055: ABC transporter substrate-binding protein [K02035]
* A4U64_03060: ABC transporter substrate-binding protein [K02035]
* A4U64_04180: ABC transporter substrate-binding protein [K02035]
* A4U64_04190: hypothetical protein [K02035]
* A4U64_12200: peptide-binding protein [K02035]
* A4U64_25445: ABC transporter substrate-binding protein [K02035]
* A4U64_02425: peptide ABC transporter permease [K02033]
* A4U64_03065: peptide ABC transporter [K02033]
* A4U64_04165: peptide ABC transporter permease [K02033]
* A4U64_04195: ABC transporter permease [K02033]
* A4U64_25440: peptide ABC transporter permease [K02033]
* A4U64_02430: ABC transporter permease [K02034]
* A4U64_03070: diguanylate cyclase [K02034]
* A4U64_04170: peptide ABC transporter permease [K02034]
* A4U64_04200: ABC transporter permease [K02034]
* A4U64_25435: peptide ABC transporter permease [K02034]
* A4U64_02435: ABC transporter ATP-binding protein [K02031]
* A4U64_03075: ABC transporter [K02031]
* A4U64_04175: ABC transporter ATP-binding protein [K02031]
* A4U64_04205: hypothetical protein [K02031]
* A4U64_25430: ABC transporter ATP-binding protein [K02031]
* A4U64_03080: oligopeptide ABC transporter ATP-binding protein [K02032]
* A4U64_24535: membrane protein insertase YidC [K03217]
* A4U64_05730: preprotein translocase subunit SecE [K03073]
* A4U64_11590: preprotein translocase subunit SecG [K03075]
* A4U64_06570: preprotein translocase subunit SecY [K03076]
* A4U64_12215: preprotein translocase subunit YajC [K03210]
* A4U64_07565: preprotein translocase subunit SecA [K03070; EC 7.4.2.8]
* A4U64_13365: signal recognition particle-docking protein FtsY [K03110]
* A4U64_13345: signal recognition particle protein [K03106; EC 3.6.5.4]
